# Metabolic pathways - Necator americanus (New World hookworm) (part 5 of 7)
KEGG pathway nai01100
Organism: Necator americanus (New World hookworm) (Eukaryotes > Animals > other Ecdysozoa > Nematodes)
The steps and any description are KEGG's general ones. This genome's genes are matched to them by orthology.

## Further reactions
  L-Serine + Glyoxylate <=> Glycine + Hydroxypyruvate. L-Serine + Pyruvate <=> Hydroxypyruvate + L-Alanine (R00585, EC 2.6.1.51). Catalysed by alanine-glyoxylate transaminase / serine-glyoxylate transaminase / serine-pyruvate transaminase: NECAME_17756.
  Pyridoxine <=> Pyridoxine phosphate. ATP + Pyridoxine <=> ADP + Pyridoxine phosphate (R01909, EC 2.7.1.35). Catalysed by pyridoxine kinase: NECAME_06832.
  Glycine <=> L-2-Amino-3-oxobutanoic acid. Acetyl-CoA + Glycine <=> CoA + L-2-Amino-3-oxobutanoic acid (R00371, EC 2.3.1.29). Catalysed by glycine C-acetyltransferase: NECAME_10887.
  Glycine <=> L-Threonine. L-Threonine <=> Glycine + Acetaldehyde (R00751, EC 4.1.2.48). Catalysed by threonine aldolase: NECAME_07555.
  L-Threonine <=> L-2-Amino-3-oxobutanoic acid. L-Threonine + NAD+ <=> L-2-Amino-3-oxobutanoic acid + NADH + H+ (R01465, EC 1.1.1.103). Catalysed by threonine 3-dehydrogenase: NECAME_09593.
  D-Aspartate <=> Oxaloacetate. D-Aspartate + H2O + Oxygen <=> Oxaloacetate + Ammonia + Hydrogen peroxide (R00359, EC 1.4.3.1). Catalysed by D-aspartate oxidase: NECAME_02737.
  Acetate <=> Acetyl adenylate. ATP + Acetate <=> Diphosphate + Acetyl adenylate (R00316, EC 6.2.1.1). Catalysed by acetyl-CoA synthetase: NECAME_03476.
  Acetyl adenylate <=> Acetyl-CoA. Acetyl adenylate + CoA <=> AMP + Acetyl-CoA (R00236, EC 6.2.1.1). Catalysed by acetyl-CoA synthetase: NECAME_03476.
  Acetaldehyde <=> Acetate. Acetaldehyde + NAD+ + H2O <=> Acetate + NADH + H+ (R00710, EC 1.2.1.3). Catalysed by aldehyde dehydrogenase (NAD+): NECAME_03718, NECAME_12145; aldehyde dehydrogenase family 9 member A1: NECAME_04500, NECAME_09317; aldehyde dehydrogenase family 7 member A1: NECAME_04408.
  Pyruvate <=> (R)-Lactate. (R)-Lactate + 2 Ferricytochrome c <=> Pyruvate + 2 Ferrocytochrome c + 2 H+ (R00197, EC 1.1.2.4). Catalysed by D-lactate dehydrogenase (cytochrome): NECAME_13875.
  Pyruvate <=> (S)-Lactate. (S)-Lactate + NAD+ <=> Pyruvate + NADH + H+ (R00703, EC 1.1.1.27). Catalysed by L-lactate dehydrogenase: NECAME_14040, NECAME_14041.
  Pyruvate <=> L-Cysteine. L-Cysteine + H2O <=> Hydrogen sulfide + Pyruvate + Ammonia (R00782, EC 4.4.1.1, 4.4.1.13). Catalysed by kynurenine---oxoglutarate transaminase / cysteine-S-conjugate beta-lyase / glutamine---phenylpyruvate transaminase: NECAME_03852; cystathionine gamma-lyase: NECAME_15499.
  L-Cystine <=> Thiocysteine. L-Cystine + H2O <=> Pyruvate + Ammonia + Thiocysteine (R02408, EC 4.4.1.1, 4.4.1.13). Catalysed by kynurenine---oxoglutarate transaminase / cysteine-S-conjugate beta-lyase / glutamine---phenylpyruvate transaminase: NECAME_03852; cystathionine gamma-lyase: NECAME_15499.
  L-Cysteate <=> 3-Sulfopyruvate. L-Cysteate + 2-Oxoglutarate <=> 3-Sulfopyruvate + L-Glutamate (R02433, EC 2.6.1.1). Catalysed by aspartate aminotransferase, cytoplasmic: NECAME_13215; aspartate aminotransferase, mitochondrial: NECAME_00234.
  Pyruvate <=> Mercaptopyruvate. Mercaptopyruvate + Thioredoxin <=> Hydrogen sulfide + Pyruvate + Thioredoxin disulfide (R03105, EC 2.8.1.2). Catalysed by thiosulfate/3-mercaptopyruvate sulfurtransferase: NECAME_09741.
  Mercaptopyruvate <=> L-Cysteine. L-Cysteine + 2-Oxoglutarate <=> Mercaptopyruvate + L-Glutamate (R00895, EC 2.6.1.3). Catalysed by cysteine transaminase: NECAME_10423.
  3-Sulfinylpyruvate <=> 3-Sulfino-L-alanine. 3-Sulfino-L-alanine + 2-Oxoglutarate <=> 3-Sulfinylpyruvate + L-Glutamate (R02619, EC 2.6.1.1). Catalysed by aspartate aminotransferase, cytoplasmic: NECAME_13215; aspartate aminotransferase, mitochondrial: NECAME_00234.
  3-Sulfino-L-alanine <=> L-Cysteine. L-Cysteine + Oxygen <=> 3-Sulfino-L-alanine (R00893, EC 1.13.11.20). Catalysed by cysteine dioxygenase: NECAME_01074.
  L-Cysteine + [Enzyme]-cysteine <=> [Enzyme]-S-sulfanylcysteine. [Enzyme]-cysteine + L-Cysteine <=> [Enzyme]-S-sulfanylcysteine + L-Alanine (R07460, EC 2.8.1.7). Catalysed by cysteine desulfurase: NECAME_14773, NECAME_18870.
  3-Sulfino-L-alanine <=> Hypotaurine. 3-Sulfino-L-alanine <=> Hypotaurine + CO2 (R02466, EC 4.1.1.15). Catalysed by glutamate decarboxylase: NECAME_17446.
  Taurine <=> L-Cysteate. L-Cysteate <=> Taurine + CO2 (R01682, EC 4.1.1.15). Catalysed by glutamate decarboxylase: NECAME_17446.
  Hypotaurine <=> Taurine. Hypotaurine + NADPH + H+ + Oxygen <=> Taurine + NADP+ + H2O (R12959, EC 1.8.1.-). Catalysed by dimethylaniline monooxygenase (N-oxide forming) / hypotaurine monooxygenase: NECAME_01143, NECAME_13345, NECAME_14335.
  Mercaptopyruvate <=> L-Cysteine. L-Cysteine + 2-Oxoglutarate <=> Mercaptopyruvate + Glutamate (R00896, EC 2.6.1.1). Catalysed by aspartate aminotransferase, cytoplasmic: NECAME_13215; aspartate aminotransferase, mitochondrial: NECAME_00234.
  Phosphoenolpyruvate <=> Pyruvate. Nucleoside triphosphate + Pyruvate <=> NDP + Phosphoenolpyruvate (R02320, EC 2.7.1.40). Catalysed by pyruvate kinase: NECAME_03379, NECAME_06379, NECAME_06627.
  2-Oxoglutarate <=> Succinyl-CoA. 2-Oxoglutarate + CoA + NAD+ <=> Succinyl-CoA + CO2 + NADH + H+ (R08549, EC 1.2.1.105). Catalysed by 2-oxoglutarate dehydrogenase E1 component: NECAME_10818; 2-oxoglutarate dehydrogenase E2 component (dihydrolipoamide succinyltransferase): NECAME_14975.
  D-Glutamate <=> D-Glutamine. D-Glutamine + H2O <=> D-Glutamate + Ammonia (R01579, EC 3.5.1.2). Catalysed by glutaminase: NECAME_02128, NECAME_03895.
  Desmosterol <=> Cholesterol. Cholesterol + NADP+ <=> Desmosterol + H+ + NADPH (R01457, EC 1.3.1.72). Catalysed by Delta24-sterol reductase: NECAME_12948.
  7-Dehydrodesmosterol <=> 7-Dehydrocholesterol. 7-Dehydrodesmosterol + NADPH + H+ <=> 7-Dehydrocholesterol + NADP+ (R07507, EC 1.3.1.72). Catalysed by Delta24-sterol reductase: NECAME_12948.
  Lathosterol <=> 5alpha-Cholesta-7,24-dien-3beta-ol. Lathosterol + NADP+ <=> 5alpha-Cholesta-7,24-dien-3beta-ol + NADPH + H+ (R05703, EC 1.3.1.72). Catalysed by Delta24-sterol reductase: NECAME_12948.
  2-Methylpropanoyl-CoA <=> 2-Methylprop-2-enoyl-CoA. 2-Methylpropanoyl-CoA + Acceptor <=> 2-Methylprop-2-enoyl-CoA + Reduced acceptor (R02661, EC 1.3.8.5, 1.3.8.7, 1.3.99.-). Catalysed by acyl-CoA dehydrogenase: NECAME_07057, NECAME_07058; short-chain 2-methylacyl-CoA dehydrogenase: NECAME_06715; isobutyryl-CoA dehydrogenase: NECAME_08290, NECAME_08291.
  2-Methylprop-2-enoyl-CoA <=> (S)-3-Hydroxyisobutyryl-CoA. 2-Methylprop-2-enoyl-CoA + H2O <=> (S)-3-Hydroxyisobutyryl-CoA (R04224, EC 4.2.1.17). Catalysed by enoyl-CoA hydratase: NECAME_01655; enoyl-CoA hydratase / long-chain 3-hydroxyacyl-CoA dehydrogenase: NECAME_01330.
  (S)-3-Hydroxyisobutyryl-CoA <=> (S)-3-Hydroxyisobutyrate. (S)-3-Hydroxyisobutyryl-CoA + H2O <=> CoA + (S)-3-Hydroxyisobutyrate (R05064, EC 3.1.2.4). Catalysed by 3-hydroxyisobutyryl-CoA hydrolase: NECAME_10393.
  (S)-3-Hydroxyisobutyrate <=> (S)-Methylmalonate semialdehyde. (S)-3-Hydroxyisobutyrate + NAD+ <=> (S)-Methylmalonate semialdehyde + NADH + H+ (R05066, EC 1.1.1.31). Catalysed by 3-hydroxyisobutyrate dehydrogenase: NECAME_02585.
  (S)-Methylmalonate semialdehyde <=> Propanoyl-CoA. (S)-Methylmalonate semialdehyde + CoA + NAD+ <=> Propanoyl-CoA + CO2 + NADH + H+ (R00935, EC 1.2.1.27). Catalysed by malonate-semialdehyde dehydrogenase (acetylating) / methylmalonate-semialdehyde dehydrogenase: NECAME_06519.
  (S)-Methylmalonate semialdehyde <=> Methylmalonate. (S)-Methylmalonate semialdehyde + NAD+ + H2O <=> Methylmalonate + NADH + H+ (R03869, EC 1.2.1.3). Catalysed by aldehyde dehydrogenase (NAD+): NECAME_03718, NECAME_12145; aldehyde dehydrogenase family 9 member A1: NECAME_04500, NECAME_09317; aldehyde dehydrogenase family 7 member A1: NECAME_04408.
  (S)-Methylmalonate semialdehyde <=> L-3-Aminoisobutanoate. L-3-Aminoisobutanoate + 2-Oxoglutarate <=> (S)-Methylmalonate semialdehyde + L-Glutamate (R04188, EC 2.6.1.22). Catalysed by 4-aminobutyrate aminotransferase / (S)-3-amino-2-methylpropionate transaminase: NECAME_07346.
  2-Methylpropanoyl-CoA <=> [Dihydrolipoyllysine-residue (2-methylpropanoyl)transferase] S-(2-methylpropanoyl)dihydrolipoyllysine. 2-Methylpropanoyl-CoA + Enzyme N6-(dihydrolipoyl)lysine <=> CoA + [Dihydrolipoyllysine-residue (2-methylpropanoyl)transferase] S-(2-methylpropanoyl)dihydrolipoyllysine (R02662, EC 2.3.1.168). Catalysed by 2-oxoisovalerate dehydrogenase E2 component (dihydrolipoyl transacylase): NECAME_09992.
  (9Z,12Z,15Z)-Octadecatrienoic acid <=> Phosphatidylcholine. Phosphatidylcholine + H2O <=> 1-Acyl-sn-glycero-3-phosphocholine + (9Z,12Z,15Z)-Octadecatrienoic acid (R07859, EC 3.1.1.4). Catalysed by secretory phospholipase A2: NECAME_10715; phospholipase B1, membrane-associated: NECAME_11387.
  Phosphatidylcholine <=> Phosphatidate. Phosphatidylcholine + H2O <=> Phosphatidate + Choline (R01310, EC 3.1.4.4). Catalysed by phospholipase D1/2: NECAME_13698, domain; phospholipase D3/4: domain, NECAME_03265, NECAME_04873, NECAME_17115.
  Phosphatidylcholine <=> Phosphatidylserine. Phosphatidylcholine + L-Serine <=> Phosphatidylserine + Choline (R07377). Catalysed by phosphatidylserine synthase 1: NECAME_13161.
  Phenylpyruvate <=> 2-Hydroxyphenylacetate. Phenylpyruvate + Oxygen <=> 2-Hydroxyphenylacetate + CO2 (R01372, EC 1.13.11.27). Catalysed by 4-hydroxyphenylpyruvate dioxygenase: NECAME_00579, NECAME_08886.
  Phenylpyruvate <=> 2-Hydroxy-3-phenylpropenoate (R01378, EC 5.3.2.1). Catalysed by phenylpyruvate tautomerase: NECAME_06445, NECAME_08442.
  L-Phenylalanine <=> N-Acetyl-L-phenylalanine. Acetyl-CoA + L-Phenylalanine <=> CoA + N-Acetyl-L-phenylalanine (R00693, EC 2.3.1.53). Catalysed by L-phenylalanine/L-methionine N-acetyltransferase: NECAME_16326.
  L-Phenylalanine <=> Phenethylamine. L-Phenylalanine <=> Phenethylamine + CO2 (R00699, EC 4.1.1.28). Catalysed by aromatic-L-amino-acid/L-tryptophan decarboxylase: NECAME_17429.
  L-Phenylalanine <=> L-Tyrosine. Tetrahydrobiopterin + L-Phenylalanine + Oxygen <=> Dihydrobiopterin + L-Tyrosine + H2O (R01795, EC 1.14.16.1). Catalysed by phenylalanine-4-hydroxylase: NECAME_04148.
  L-Tyrosine + 3,4-Dihydroxy-L-phenylalanine <=> Dopaquinone. 3,4-Dihydroxy-L-phenylalanine + L-Tyrosine + Oxygen <=> Dopaquinone + 3,4-Dihydroxy-L-phenylalanine + H2O (R02078, EC 1.14.18.1). Catalysed by tyrosinase: NECAME_02535.
  3-(4-Hydroxyphenyl)pyruvate <=> 2-Hydroxy-3-(4-hydroxyphenyl)propenoate (R03342, EC 5.3.2.1). Catalysed by phenylpyruvate tautomerase: NECAME_06445, NECAME_08442.
  Caffeate <=> Caffeoyl-CoA. ATP + Caffeate + CoA <=> AMP + Diphosphate + Caffeoyl-CoA (R01943, EC 6.2.1.12). Catalysed by 4-coumarate--CoA ligase: NECAME_05776, NECAME_15939, NECAME_16412.
  Ferulate <=> Feruloyl-CoA. ATP + Ferulate + CoA <=> AMP + Diphosphate + Feruloyl-CoA (R02194, EC 6.2.1.12). Catalysed by 4-coumarate--CoA ligase: NECAME_05776, NECAME_15939, NECAME_16412.
  Sinapate <=> Sinapoyl-CoA. ATP + Sinapate + CoA <=> AMP + Diphosphate + Sinapoyl-CoA (R02221, EC 6.2.1.12). Catalysed by 4-coumarate--CoA ligase: NECAME_05776, NECAME_15939, NECAME_16412.
  5-Hydroxyferulic acid <=> 5-Hydroxyferuloyl-CoA. 5-Hydroxyferulic acid + CoA + ATP <=> 5-Hydroxyferuloyl-CoA + AMP + Diphosphate (R06583, EC 6.2.1.12). Catalysed by 4-coumarate--CoA ligase: NECAME_05776, NECAME_15939, NECAME_16412.
  GMP <=> GDP. GDP + H2O <=> GMP + Orthophosphate (R00328, EC 3.6.1.6). Catalysed by ectonucleoside triphosphate diphosphohydrolase 5/6: NECAME_15316; soluble calcium-activated nucleotidase 1: NECAME_04539, NECAME_04976, NECAME_04977, NECAME_05333, NECAME_05334, NECAME_18038, NECAME_18602.
  Guanosine 3',5'-bis(diphosphate) <=> GDP. Guanosine 3',5'-bis(diphosphate) + H2O <=> GDP + Diphosphate (R00336, EC 3.1.7.2). Catalysed by guanosine-3',5'-bis(diphosphate) 3'-pyrophosphohydrolase: NECAME_01671.
  GDP <=> GTP. GTP + Pyruvate <=> GDP + Phosphoenolpyruvate (R00430, EC 2.7.1.40). Catalysed by pyruvate kinase: NECAME_03379, NECAME_06379, NECAME_06627.
  GTP <=> 3',5'-Cyclic GMP. GTP <=> 3',5'-Cyclic GMP + Diphosphate (R00434, EC 4.6.1.1, 4.6.1.2). Catalysed by guanylate cyclase, other: NECAME_12965; adenylate cyclase 9: NECAME_02871; guanylate cyclase soluble subunit beta: NECAME_05558, NECAME_11094, NECAME_13156; atrial natriuretic peptide receptor 1: NECAME_11953.
  3',5'-Cyclic GMP <=> GMP. 3',5'-Cyclic GMP + H2O <=> GMP (R01234, EC 3.1.4.17, 3.1.4.35). Catalysed by calcium/calmodulin-dependent 3',5'-cyclic nucleotide phosphodiesterase: NECAME_00706; retinal rod rhodopsin-sensitive cGMP 3',5'-cyclic phosphodiesterase subunit delta: NECAME_09985; cGMP-dependent 3',5'-cyclic phosphodiesterase: NECAME_11031; cAMP and cAMP-inhibited cGMP 3',5'-cyclic phosphodiesterase 10: NECAME_01399; cGMP-inhibited 3',5'-cyclic phosphodiesterase A: NECAME_03899.
  Guanine <=> GMP. GMP + Diphosphate <=> Guanine + 5-Phospho-alpha-D-ribose 1-diphosphate (R01229, EC 2.4.2.8). Catalysed by hypoxanthine phosphoribosyltransferase: NECAME_02785.
  Xanthine <=> Xanthosine 5'-phosphate. Xanthosine 5'-phosphate + Diphosphate <=> Xanthine + 5-Phospho-alpha-D-ribose 1-diphosphate (R02142, EC 2.4.2.8). Catalysed by hypoxanthine phosphoribosyltransferase: NECAME_02785.
  Xanthosine 5'-phosphate <=> Xanthosine. Xanthosine 5'-phosphate + H2O <=> Xanthosine + Orthophosphate (R02719, EC 3.1.3.5). Catalysed by 5'-nucleotidase: NECAME_01109, NECAME_05580.
  Xanthosine <=> Xanthine. Xanthosine + Orthophosphate <=> Xanthine + alpha-D-Ribose 1-phosphate (R02297, EC 2.4.2.1). Catalysed by purine-nucleoside phosphorylase: NECAME_05285.
  1,7-Dimethylxanthine <=> 1,7-Dimethyluric acid. 1,7-Dimethylxanthine + Oxygen + H2O <=> 1,7-Dimethyluric acid + Hydrogen peroxide (R07977, EC 1.17.3.2). Catalysed by xanthine dehydrogenase/oxidase: NECAME_12304.
  dGTP <=> dGMP. dGTP + H2O <=> dGMP + Diphosphate (R01855, EC 3.6.1.-). Catalysed by XTP/dITP diphosphohydrolase: NECAME_17397.
  Deoxyguanosine <=> dGMP. dGMP + H2O <=> Deoxyguanosine + Orthophosphate (R01968, EC 3.1.3.5, 3.1.3.89). Catalysed by 5'-nucleotidase: NECAME_01109, NECAME_05580; 5'-deoxynucleotidase: NECAME_13388.
  Deoxyguanosine <=> Guanine. Deoxyguanosine + Orthophosphate <=> Guanine + 2-Deoxy-D-ribose 1-phosphate (R01969, EC 2.4.2.1). Catalysed by purine-nucleoside phosphorylase: NECAME_05285.
  Dihydrofolate <=> Folate. Dihydrofolate + NAD+ <=> Folate + NADH + H+ (R02235, EC 1.5.1.3). Catalysed by dihydrofolate reductase: NECAME_03828, NECAME_08584.
  Folate <=> Tetrahydrofolate. Tetrahydrofolate + 2 NAD+ <=> Folate + 2 NADH + 2 H+ (R00937, EC 1.5.1.3). Catalysed by dihydrofolate reductase: NECAME_03828, NECAME_08584.
  Tetrahydrofolate <=> 10-Formyltetrahydrofolate. 10-Formyltetrahydrofolate + NADP+ + H2O <=> Tetrahydrofolate + CO2 + NADPH + H+ (R00941, EC 1.5.1.6). Catalysed by formyltetrahydrofolate dehydrogenase: NECAME_13084.
  5,10-Methylenetetrahydrofolate <=> 5-Methyltetrahydrofolate. 5-Methyltetrahydrofolate + NADP+ <=> 5,10-Methylenetetrahydrofolate + NADPH + H+ (R01224, EC 1.5.1.53). Catalysed by methylenetetrahydrofolate reductase (NADPH): NECAME_11843.
  Tetrahydrofolate <=> 5,10-Methenyltetrahydrofolate. 5'-Phosphoribosylglycinamide + 5,10-Methenyltetrahydrofolate + H2O <=> 5'-Phosphoribosyl-N-formylglycinamide + Tetrahydrofolate (R04326, EC 2.1.2.2). Catalysed by phosphoribosylamine--glycine ligase / phosphoribosylglycinamide formyltransferase / phosphoribosylformylglycinamidine cyclo-ligase: NECAME_16045.
  Folate <=> Tetrahydrofolate. Tetrahydrofolate + 2 NADP+ <=> Folate + 2 NADPH + 2 H+ (R00940, EC 1.5.1.3). Catalysed by dihydrofolate reductase: NECAME_03828, NECAME_08584.
  Dihydrofolate <=> Folate. Dihydrofolate + NADP+ <=> Folate + NADPH + H+ (R02236, EC 1.5.1.3). Catalysed by dihydrofolate reductase: NECAME_03828, NECAME_08584.
  Methanethiol <=> Hydrogen sulfide. Methanethiol + Oxygen + H2O <=> Hydrogen sulfide + Formaldehyde + Hydrogen peroxide (R01851, EC 1.8.3.4). Catalysed by methanethiol oxidase: NECAME_07551.
  Thiosulfate <=> Sulfite. Thiosulfate + Cyanide ion <=> Sulfite + Thiocyanate (R01931, EC 2.8.1.1). Catalysed by thiosulfate/3-mercaptopyruvate sulfurtransferase: NECAME_09741.
  AMP <=> Adenosine. ATP + Adenosine <=> ADP + AMP (R00185, EC 2.7.1.20). Catalysed by adenosine kinase: NECAME_10785.
  Adenosine <=> Adenine. Adenosine + Orthophosphate <=> Adenine + alpha-D-Ribose 1-phosphate (R01561, EC 2.4.2.1). Catalysed by purine-nucleoside phosphorylase: NECAME_05285.
  AMP <=> Adenine. AMP + Diphosphate <=> Adenine + 5-Phospho-alpha-D-ribose 1-diphosphate (R00190, EC 2.4.2.7). Catalysed by adenine phosphoribosyltransferase: NECAME_14533.
  ATP <=> 3',5'-Cyclic AMP. ATP <=> 3',5'-Cyclic AMP + Diphosphate (R00089, EC 4.6.1.1). Catalysed by adenylate cyclase 9: NECAME_02871.
  3',5'-Cyclic AMP <=> AMP. 3',5'-Cyclic AMP + H2O <=> AMP (R00191, EC 3.1.4.17, 3.1.4.53). Catalysed by calcium/calmodulin-dependent 3',5'-cyclic nucleotide phosphodiesterase: NECAME_00706; cGMP-dependent 3',5'-cyclic phosphodiesterase: NECAME_11031; high affinity cAMP-specific and IBMX-insensitive 3',5'-cyclic phosphodiesterase 8: NECAME_02776; cAMP and cAMP-inhibited cGMP 3',5'-cyclic phosphodiesterase 10: NECAME_01399; cGMP-inhibited 3',5'-cyclic phosphodiesterase A: NECAME_03899.
  dATP <=> dADP. dATP + Pyruvate <=> dADP + Phosphoenolpyruvate (R01138, EC 2.7.1.40). Catalysed by pyruvate kinase: NECAME_03379, NECAME_06379, NECAME_06627.
  dADP <=> dAMP. ATP + dAMP <=> ADP + dADP (R01547, EC 2.7.4.3). Catalysed by adenylate kinase: NECAME_08234; adenylate kinase: NECAME_15120.
  dAMP <=> Deoxyadenosine. dAMP + H2O <=> Deoxyadenosine + Orthophosphate (R02088, EC 3.1.3.5, 3.1.3.89). Catalysed by 5'-nucleotidase: NECAME_01109, NECAME_05580; 5'-deoxynucleotidase: NECAME_13388.
  Deoxyadenosine <=> Deoxyinosine. Deoxyadenosine + H2O <=> Deoxyinosine + Ammonia (R02556, EC 3.5.4.4). Catalysed by adenosine deaminase: NECAME_17681.
  Deoxyadenosine <=> Adenine. Deoxyadenosine + Orthophosphate <=> Adenine + 2-Deoxy-D-ribose 1-phosphate (R02557, EC 2.4.2.1). Catalysed by purine-nucleoside phosphorylase: NECAME_05285.
  Hydrogen sulfide <=> S-Sulfanylglutathione. Hydrogen sulfide + Glutathione + Quinone <=> S-Sulfanylglutathione + Hydroquinone (R11929, EC 1.8.5.8). Catalysed by eukaryotic sulfide quinone oxidoreductase: NECAME_19587.
  S-Sulfanylglutathione <=> Sulfite. S-Sulfanylglutathione + Oxygen + H2O <=> Glutathione + Sulfite (R08678, EC 1.13.11.18). Catalysed by sulfur dioxygenase: NECAME_14887.
  Cob(I)yrinate a,c diamide <=> Adenosyl cobyrinate a,c diamide. Cob(I)yrinate a,c diamide + ATP <=> Adenosyl cobyrinate a,c diamide + Triphosphate (R05220, EC 2.5.1.17). Catalysed by cob(I)alamin adenosyltransferase: NECAME_15910.
  1-(5'-Phosphoribosyl)-5-amino-4-imidazolecarboxamide <=> 5-Amino-4-imidazolecarboxyamide. 1-(5'-Phosphoribosyl)-5-amino-4-imidazolecarboxamide + Diphosphate <=> 5-Amino-4-imidazolecarboxyamide + 5-Phospho-alpha-D-ribose 1-diphosphate (R04378, EC 2.4.2.7). Catalysed by adenine phosphoribosyltransferase: NECAME_14533.
  Hypoxanthine <=> Deoxyinosine. Deoxyinosine + Orthophosphate <=> Hypoxanthine + 2-Deoxy-D-ribose 1-phosphate (R02748, EC 2.4.2.1). Catalysed by purine-nucleoside phosphorylase: NECAME_05285.
  IMP <=> Hypoxanthine. IMP + Diphosphate <=> Hypoxanthine + 5-Phospho-alpha-D-ribose 1-diphosphate (R01132, EC 2.4.2.8). Catalysed by hypoxanthine phosphoribosyltransferase: NECAME_02785.
  IMP <=> GMP. IMP + Ammonia + NADP+ <=> GMP + NADPH + H+ (R01134, EC 1.7.1.7). Catalysed by GMP reductase: NECAME_03043.
  3-Methyl-2-oxobutanoic acid <=> [Dihydrolipoyllysine-residue (2-methylpropanoyl)transferase] S-(2-methylpropanoyl)dihydrolipoyllysine. 3-Methyl-2-oxobutanoic acid + Enzyme N6-(lipoyl)lysine <=> [Dihydrolipoyllysine-residue (2-methylpropanoyl)transferase] S-(2-methylpropanoyl)dihydrolipoyllysine + CO2 (R01701, EC 1.2.4.4). Catalysed by 2-oxoisovalerate dehydrogenase E1 component subunit alpha: NECAME_10391; 2-oxoisovalerate dehydrogenase E1 component subunit beta: NECAME_07705.
  2-Oxobutanoate <=> 2-(alpha-Hydroxypropyl)thiamine diphosphate. 2-Oxobutanoate + Thiamin diphosphate <=> 2-(alpha-Hydroxypropyl)thiamine diphosphate + CO2 (R10996, EC 1.2.4.4). Catalysed by 2-oxoisovalerate dehydrogenase E1 component subunit alpha: NECAME_10391; 2-oxoisovalerate dehydrogenase E1 component subunit beta: NECAME_07705.
  2-(alpha-Hydroxypropyl)thiamine diphosphate <=> Enzyme N6-(S-propyldihydrolipoyl)lysine. 2-(alpha-Hydroxypropyl)thiamine diphosphate + Enzyme N6-(lipoyl)lysine <=> Enzyme N6-(S-propyldihydrolipoyl)lysine + Thiamin diphosphate (R10997, EC 1.2.4.4). Catalysed by 2-oxoisovalerate dehydrogenase E1 component subunit alpha: NECAME_10391; 2-oxoisovalerate dehydrogenase E1 component subunit beta: NECAME_07705.
  (S)-3-Methyl-2-oxopentanoic acid <=> [Dihydrolipoyllysine-residue (2-methylpropanoyl)transferase] S-(2-methylbutanoyl)dihydrolipoyllysine. (S)-3-Methyl-2-oxopentanoic acid + Enzyme N6-(lipoyl)lysine <=> [Dihydrolipoyllysine-residue (2-methylpropanoyl)transferase] S-(2-methylbutanoyl)dihydrolipoyllysine + CO2 (R04225, EC 1.2.4.4). Catalysed by 2-oxoisovalerate dehydrogenase E1 component subunit alpha: NECAME_10391; 2-oxoisovalerate dehydrogenase E1 component subunit beta: NECAME_07705.
  (S)-2-Methylbutanoyl-CoA <=> [Dihydrolipoyllysine-residue (2-methylpropanoyl)transferase] S-(2-methylbutanoyl)dihydrolipoyllysine. (S)-2-Methylbutanoyl-CoA + Enzyme N6-(dihydrolipoyl)lysine <=> CoA + [Dihydrolipoyllysine-residue (2-methylpropanoyl)transferase] S-(2-methylbutanoyl)dihydrolipoyllysine (R03174, EC 2.3.1.168). Catalysed by 2-oxoisovalerate dehydrogenase E2 component (dihydrolipoyl transacylase): NECAME_09992.
  D-Fructose <=> D-Fructose 6-phosphate. ATP + D-Fructose <=> ADP + D-Fructose 6-phosphate (R00760, EC 2.7.1.1). Catalysed by hexokinase: NECAME_02758, NECAME_09411, NECAME_15843, NECAME_16861.
  D-Fructose 1-phosphate <=> Glycerone phosphate. D-Fructose 1-phosphate <=> Glycerone phosphate + D-Glyceraldehyde (R02568, EC 4.1.2.13). Catalysed by fructose-bisphosphate aldolase, class I: NECAME_10023, NECAME_15515.
  alpha-D-Glucose <=> beta-D-Glucose (R01602, EC 5.1.3.3). Catalysed by aldose 1-epimerase: NECAME_12120.
  beta-D-Glucose <=> beta-D-Glucose 6-phosphate. ATP + beta-D-Glucose <=> ADP + beta-D-Glucose 6-phosphate (R01600, EC 2.7.1.1, 2.7.1.2). Catalysed by hexokinase: NECAME_02758, NECAME_09411, NECAME_15843, NECAME_16861; glucokinase: NECAME_13387.
  beta-D-Glucose <=> beta-D-Glucose 6-phosphate. beta-D-Glucose + ADP <=> beta-D-Glucose 6-phosphate + AMP (R09086, EC 2.7.1.147). Catalysed by ADP-dependent glucokinase: NECAME_05134.
  CMP <=> Cytidine. CMP + H2O <=> Cytidine + Orthophosphate (R00511, EC 3.1.3.5, 3.1.3.91). Catalysed by 5'-nucleotidase: NECAME_01109, NECAME_05580; 7-methylguanosine nucleotidase: NECAME_04262.
  Cytidine <=> Uridine. Cytidine + H2O <=> Uridine + Ammonia (R01878, EC 3.5.4.5). Catalysed by cytidine deaminase: NECAME_14961.
  CMP <=> Cytidine. ATP + Cytidine <=> ADP + CMP (R00513, EC 2.7.1.48). Catalysed by uridine kinase: NECAME_14742, NECAME_15603.
  CMP <=> Cytidine. UTP + Cytidine <=> UDP + CMP (R00516). Catalysed by uridine kinase: NECAME_14742, NECAME_15603.
  CMP <=> Cytidine. GTP + Cytidine <=> GDP + CMP (R00517, EC 2.7.1.48). Catalysed by uridine kinase: NECAME_14742, NECAME_15603.
  CMP <=> Cytidine. dATP + Cytidine <=> dADP + CMP (R01548). Catalysed by uridine kinase: NECAME_14742, NECAME_15603.
  CMP <=> Cytidine. dGTP + Cytidine <=> dGDP + CMP (R02091). Catalysed by uridine kinase: NECAME_14742, NECAME_15603.
  CMP <=> Cytidine. dCTP + Cytidine <=> dCDP + CMP (R02371). Catalysed by uridine kinase: NECAME_14742, NECAME_15603.
  CMP <=> Cytidine. dUTP + Cytidine <=> dUDP + CMP (R02372). Catalysed by uridine kinase: NECAME_14742, NECAME_15603.
  CDP <=> CMP. ATP + CMP <=> ADP + CDP (R00512, EC 2.7.4.14). Catalysed by UMP-CMP kinase: NECAME_02151.
  dUDP <=> dUMP. ATP + dUMP <=> ADP + dUDP (R02098, EC 2.7.4.9). Catalysed by dTMP kinase: NECAME_12833.
  dUMP <=> dCMP. dCMP + H2O <=> dUMP + Ammonia (R01663, EC 3.5.4.12). Catalysed by dCMP deaminase: NECAME_00224.
  (S)-2,3,4,5-Tetrahydropyridine-2-carboxylate <=> L-Pipecolate. L-Pipecolate + Oxygen <=> (S)-2,3,4,5-Tetrahydropyridine-2-carboxylate + Hydrogen peroxide (R02204, EC 1.5.3.7). Catalysed by sarcosine oxidase / L-pipecolate oxidase: NECAME_08800.
  L-Serine <=> D-Serine (R00589, EC 5.1.1.18). Catalysed by serine racemase: NECAME_03341.
  L-Serine <=> L-Cysteine. L-Serine + Hydrogen sulfide <=> L-Cysteine + H2O (R00891, EC 4.2.1.22). Catalysed by cystathionine beta-synthase: NECAME_05024, NECAME_15360.
  L-Serine <=> 5,10-Methylenetetrahydromethanopterin. L-Serine + 5,6,7,8-Tetrahydromethanopterin <=> 5,10-Methylenetetrahydromethanopterin + Glycine + H2O (R09099, EC 2.1.2.1). Catalysed by glycine hydroxymethyltransferase: NECAME_16375.
  Chitin <=> N-Acetyl-D-glucosamine. Chitin + H2O <=> N-Acetyl-D-glucosamine + Chitin (R01206, EC 3.2.1.14). Catalysed by chitinase: NECAME_03867, NECAME_04536; basic endochitinase B: NECAME_14354.
  Chitin <=> Chitobiose. Chitin + H2O <=> Chitobiose + Chitin (R02334, EC 3.2.1.14). Catalysed by chitinase: NECAME_03867, NECAME_04536; basic endochitinase B: NECAME_14354.
  Heme <=> Cytochrome c. Cytochrome c <=> Apocytochrome c + Heme (R02480, EC 4.4.1.17). Catalysed by cytochrome c heme-lyase: NECAME_17093.
  Heme <=> Heme O. Heme + H2O + trans,trans-Farnesyl diphosphate <=> Heme O + Diphosphate (R07411, EC 2.5.1.141). Catalysed by heme o synthase: NECAME_14391.
  Heme O <=> Heme A. Heme O + H2O + 2 Acceptor <=> Heme A + 2 Reduced acceptor (R07412, EC 1.17.99.9). Catalysed by heme a synthase: NECAME_17095.
  L-Proline <=> Hydroxyproline. L-Proline + 2-Oxoglutarate + Oxygen <=> Hydroxyproline + Succinate + CO2 (R01252, EC 1.14.11.2). Catalysed by prolyl 4-hydroxylase: NECAME_08664, NECAME_08665, NECAME_13836, NECAME_18538.
  Hydroxyproline <=> L-1-Pyrroline-3-hydroxy-5-carboxylate. Hydroxyproline + NAD+ <=> L-1-Pyrroline-3-hydroxy-5-carboxylate + NADH + H+ (R03291, EC 1.5.1.2). Catalysed by pyrroline-5-carboxylate reductase: NECAME_04859, NECAME_16145.
  Hydroxyproline <=> L-1-Pyrroline-3-hydroxy-5-carboxylate. Hydroxyproline + NADP+ <=> L-1-Pyrroline-3-hydroxy-5-carboxylate + NADPH + H+ (R03293, EC 1.5.1.2). Catalysed by pyrroline-5-carboxylate reductase: NECAME_04859, NECAME_16145.
  alpha-D-Ribose 1-phosphate <=> D-Ribose 5-phosphate (R01057, EC 5.4.2.2, 5.4.2.7). Catalysed by phosphoglucomutase: NECAME_08877; phosphoglucomutase / phosphopentomutase: NECAME_15576.
  UMP <=> Uridine. UMP + H2O <=> Uridine + Orthophosphate (R00963, EC 3.1.3.5). Catalysed by 5'-nucleotidase: NECAME_01109, NECAME_05580.
  UMP <=> Uridine. UTP + Uridine <=> UDP + UMP (R00967). Catalysed by uridine kinase: NECAME_14742, NECAME_15603.
  UMP <=> Uridine. GTP + Uridine <=> GDP + UMP (R00968, EC 2.7.1.48). Catalysed by uridine kinase: NECAME_14742, NECAME_15603.
  UMP <=> Uridine. ITP + Uridine <=> IDP + UMP (R00970). Catalysed by uridine kinase: NECAME_14742, NECAME_15603.
  UMP <=> Uridine. dGTP + Uridine <=> dGDP + UMP (R01880). Catalysed by uridine kinase: NECAME_14742, NECAME_15603.
  UMP <=> Uridine. dTTP + Uridine <=> dTDP + UMP (R02097). Catalysed by uridine kinase: NECAME_14742, NECAME_15603.
  UMP <=> Uridine. dCTP + Uridine <=> dCDP + UMP (R02327). Catalysed by uridine kinase: NECAME_14742, NECAME_15603.
  UMP <=> Uridine. dUTP + Uridine <=> dUDP + UMP (R02332). Catalysed by uridine kinase: NECAME_14742, NECAME_15603.
  Riboflavin <=> FMN. FMN + H2O <=> Riboflavin + Orthophosphate (R00548, EC 3.1.3.2). Catalysed by tartrate-resistant acid phosphatase type 5: NECAME_00180; lysosomal acid phosphatase: NECAME_05755, NECAME_07227, NECAME_14620, NECAME_14621.
  Thiamin diphosphate <=> Thiamin triphosphate. Thiamin diphosphate + ADP <=> Thiamin triphosphate + AMP (R11319, EC 2.7.4.3). Catalysed by adenylate kinase: NECAME_08234.
  1-Phosphatidyl-D-myo-inositol <=> Inositol 1-phosphate. 1-Phosphatidyl-D-myo-inositol + H2O <=> Inositol 1-phosphate + 1,2-Diacyl-sn-glycerol (R03332, EC 3.1.4.11, 3.1.4.3). Catalysed by phospholipase C: NECAME_18973; phosphatidylinositol phospholipase C, gamma-1: NECAME_11673; phosphatidylinositol phospholipase C, delta: NECAME_00937; phosphatidylinositol phospholipase C, beta: NECAME_13344.
  Inositol 1-phosphate <=> myo-Inositol. Inositol 1-phosphate + H2O <=> myo-Inositol + Orthophosphate (R01185, EC 3.1.3.25). Catalysed by myo-inositol-1(or 4)-monophosphatase: NECAME_10842.
  1-Phosphatidyl-D-myo-inositol <=> 1-Phosphatidyl-1D-myo-inositol 3-phosphate. ATP + 1-Phosphatidyl-D-myo-inositol <=> ADP + 1-Phosphatidyl-1D-myo-inositol 3-phosphate (R03362, EC 2.7.1.137, 2.7.1.154). Catalysed by phosphatidylinositol 3-kinase: NECAME_15093; phosphatidylinositol-4-phosphate 3-kinase: NECAME_15702.
  1-Phosphatidyl-D-myo-inositol <=> 1-Phosphatidyl-1D-myo-inositol 3-phosphate. 1-Phosphatidyl-1D-myo-inositol 3-phosphate + H2O <=> 1-Phosphatidyl-D-myo-inositol + Orthophosphate (R03363, EC 3.1.3.67). Catalysed by phosphatidylinositol-3,4,5-trisphosphate 3-phosphatase and dual-specificity protein phosphatase PTEN: NECAME_08246.
  1-Phosphatidyl-D-myo-inositol <=> 1-Phosphatidyl-1D-myo-inositol 4-phosphate. 1-Phosphatidyl-1D-myo-inositol 4-phosphate + H2O <=> 1-Phosphatidyl-D-myo-inositol + Orthophosphate (R11680, EC 3.1.3.-). Catalysed by phosphatidylinositol 4-phosphatase: NECAME_02189; phosphatidylinositol 4-phosphatase: NECAME_16418, NECAME_16419.
  1-Phosphatidyl-1D-myo-inositol 4-phosphate <=> 1-Phosphatidyl-D-myo-inositol 4,5-bisphosphate. 1-Phosphatidyl-D-myo-inositol 4,5-bisphosphate + H2O <=> 1-Phosphatidyl-1D-myo-inositol 4-phosphate + Orthophosphate (R04404, EC 3.1.3.36). Catalysed by inositol polyphosphate 5-phosphatase INPP5B/F: NECAME_09933.
  1-Phosphatidyl-1D-myo-inositol 4-phosphate <=> 1-Phosphatidyl-1D-myo-inositol 3,4-bisphosphate. ATP + 1-Phosphatidyl-1D-myo-inositol 4-phosphate <=> ADP + 1-Phosphatidyl-1D-myo-inositol 3,4-bisphosphate (R05795, EC 2.7.1.154). Catalysed by phosphatidylinositol-4-phosphate 3-kinase: NECAME_15702.
  2-Polyprenyl-6-methoxyphenol <=> 2-Polyprenyl-6-methoxy-1,4-benzoquinone. 2-Polyprenyl-6-methoxyphenol + Oxygen <=> 2-Polyprenyl-6-methoxy-1,4-benzoquinone + H2O (R08773, EC 1.14.13.-). Catalysed by 4-hydroxy-3-polyprenylbenzoate 5-hydroxylase / 2-methoxy-6-polyprenylphenol 4-hydroxylase: NECAME_11645.
  2-Polyprenyl-6-methoxy-1,4-benzoquinone <=> 2-Polyprenyl-3-methyl-6-methoxy-1,4-benzoquinone. 2-Polyprenyl-6-methoxy-1,4-benzoquinone + S-Adenosyl-L-methionine <=> 2-Polyprenyl-3-methyl-6-methoxy-1,4-benzoquinone + S-Adenosyl-L-homocysteine (R08774). Catalysed by 2-methoxy-6-polyprenyl-1,4-benzoquinol methylase: NECAME_15622.
  L-Homocysteine <=> L-Methionine. S-Methyl-L-methionine + L-Homocysteine <=> 2 L-Methionine (R11063, EC 2.1.1.10). Catalysed by homocysteine S-methyltransferase: NECAME_00041.
  Sucrose <=> D-Glucose + D-Fructose. Sucrose + H2O <=> D-Fructose + D-Glucose (R00801, EC 3.2.1.20). Catalysed by alpha-glucosidase: NECAME_07639.
  alpha,alpha-Trehalose <=> D-Glucose. alpha,alpha-Trehalose + H2O <=> 2 D-Glucose (R00010, EC 3.2.1.28). Catalysed by alpha,alpha-trehalase: NECAME_00248, NECAME_05614, NECAME_11833.
  UDP-glucose <=> alpha,alpha'-Trehalose 6-phosphate. UDP-glucose + alpha-D-Glucose 6-phosphate <=> UDP + alpha,alpha'-Trehalose 6-phosphate (R02737, EC 2.4.1.15). Catalysed by trehalose 6-phosphate synthase/phosphatase: NECAME_16431.
  alpha,alpha'-Trehalose 6-phosphate <=> alpha,alpha-Trehalose. alpha,alpha'-Trehalose 6-phosphate + H2O <=> alpha,alpha-Trehalose + Orthophosphate (R02778, EC 3.1.3.12). Catalysed by trehalose 6-phosphate synthase/phosphatase: NECAME_16431.
